Starch and sucrose metabolism in Prosthecochloris aestuarii DSM 271
Subsystem of KBase model GCF_000020625.1, a genome-scale metabolic model of Prosthecochloris aestuarii DSM 271. It holds 5 reactions and 4 genes.
The model file names no subsystems; reactions are grouped by the subsystem or pathway that their identifiers have in BiGG, VMH, KEGG or MetaCyc, so a group may be only a fragment of its pathway.

- H2O + Maltose -> 2 D-Glucose in the cytosol. maltose glucohydrolase (EC 3.2.1.20), encoded by PAES_RS00500. KEGG R06084.
- Phosphate + TRHL <-> D-Glucose + beta-D-Glucose 1-phosphate in the cytosol. alpha,alpha-Trehalose:orthophosphate beta-D-glucosyltransferase (EC 2.4.1.64), encoded by PAES_RS04635. KEGG R06053.
- Phosphate + Maltose <-> D-Glucose + beta-D-Glucose 1-phosphate in the cytosol. Maltose:phosphate 1-beta-D-glucosyltransferase (EC 2.4.1.8), encoded by PAES_RS04635. KEGG R06040.
- beta-D-Glucose 1-phosphate <-> beta-D-Glucose 6-phosphate in the cytosol. beta-D-Glucose 1-phosphate 1,6-phosphomutase (EC 5.4.2.6), encoded by PAES_RS11125. KEGG R02728.
- Maltose <-> TRHL in the cytosol. Maltose alpha-D-glucosylmutase (EC 5.4.99.16), encoded by PAES_RS01055. KEGG R06218.